Cardiolipin Biosynthesis CL(12:0/14:1(9Z)/16:1(11Z)/20:1(11Z)) (SMP0005864, PW006662)

Organism: Saccharomyces cerevisiae
Category: Metabolic

Description
The biosynthesis of cardiolipin (CL) begins in the endoplasmic reticulum. Glycerone phosphate interacts with an NADPH resulting in the release of NADP and glycerol 3-phosphate. Glycerol 3-phosphate reacts with glycerol-3-phosphate O-acyltransferase resulting in the release of 1-acyl-sn-glycerol 3-phosphate (lysophosphatidic acid or LysoPA). The resulting compound reacts with an acyl-CoA via lysophosphatidate acyltransferase, resulting in the release of a phosphatidic acid (PA or 1,2-diacyl-sn-glycerol 3-phosphate). Phosphatidic acid is transported to the mitochondrial outer membrane. Once in, it gets transported into the mitochondrial inner membrane. The phosphatidic acid reacts with cytidine triphosphate through a phosphatidate cytidyltransferase resulting in the release of a CDP-diacylglycerol (CDP-DG). The resulting compound reacts with a glycerol 3-phosphate through a CDP-diacylglycerol-glycerol-3-phosphate 3-phosphatidyltransferase resulting in the release of cytidine monophosphate and phosphatidylglycerophosphate (PGP). PGP reacts with phosphatidylglycerophosphatase GEP4 resulting in the release of phosphatidylglycerol (PG). PG reacts with a CDP-DG through a cardiolipin synthase resulting in the release of CL and cytidine monophosphate. Cardiolipin remodelling begins with the removal of an acyl chain to form 1-monolysocardiolipin (1-MLCL) via the lipase Cld1p. This is followed by the enzyme Taz1p transferring an acyl chain from a phospholipid (e.g. phosphatidylcholine) to reform cardiolipin.

Proteins
Glycerol-3-phosphate O-acyltransferase 2 (GPT2, P36148); Glycerol-3-phosphate O-acyltransferase 1 (SCT1, P32784); acyl-CoA:lyso-phospholipid acyltransferase (ALE1, Q08548); Probable 1-acyl-sn-glycerol-3-phosphate acyltransferase (SLC1, P33333); Lipase 4 (TGL4, P36165); Lysophosphatidic acid:oleoyl-CoA acyltransferase 1 (LOA1, Q06508); Lipase 5 (TGL5, Q12043); CDP-diacylglycerol--glycerol-3-phosphate 3-phosphatidyltransferase (PGS1, P25578); Phosphatidate cytidylyltransferase, mitochondrial (TAM41, P53230); Phosphatidylglycerophosphatase GEP4, mitochondrial (GEP4, P38812); Protein UPS1, mitochondrial (UPS1, Q05776); Mitochondrial distribution and morphology protein 34 (MDM34, P53083); Phosphatidate cytidylyltransferase (CDS1, P38221); Mitochondrial distribution and morphology protein 35 (MDM35, O60200); Maintenance of mitochondrial morphology protein 1 (MMM1, P41800); Mitochondrial distribution and morphology protein 10 (MDM10, P18409); Mitochondrial distribution and morphology protein 12 (MDM12, Q92328); Cardiolipin synthase (CMP-forming) (CRD1, Q07560); lipase Cldp1 (CENPK1137D_3078, N1P9W4); transacylase Taz1p (CENPK1137D_1833, N1NWI7)

Metabolites
(2E)-Hexadecenoyl-CoA; 1-MLCL(0:0/16:0/16:0/16:0); 1-palmitoylglycerol 3-phosphate; 2-MLCL(16:0/16:0/16:0/0:0); CDP-DG(12:0/14:1(9Z)); CDP-DG(16:1(11Z)/20:1(11Z)); CL(12:0/14:1(9Z)/16:1(11Z)/20:1(11Z)); Coenzyme A; Cytidine monophosphate; Cytidine triphosphate; Glycerol 3-phosphate; Glycerone phosphate; Hydrogen Ion; NADP; NADPH; PA(12:0/14:1(9Z)); PG(16:0/16:0); PGP(16:0/16:0); Palmityl-CoA; Phosphate; Pyrophosphate; Water

Reactions
1. Hydrogen Ion + Glycerone phosphate + NADPH => NADP + Glycerol 3-phosphate
2. (2E)-Hexadecenoyl-CoA + Glycerol 3-phosphate => Coenzyme A + 1-palmitoylglycerol 3-phosphate; catalysed by Glycerol-3-phosphate O-acyltransferase (GPT2, SCT1)
3. Palmityl-CoA + 1-palmitoylglycerol 3-phosphate => Coenzyme A + PA(12:0/14:1(9Z)); catalysed by oleoyl-CoA: lysophosphatidate acyltransferase (LOA1, ALE1, TGL4, SLC1, TGL5)
4. Transport: PA(12:0/14:1(9Z)) [Mitochondrial Outer Membrane] => PA(12:0/14:1(9Z)) [Inner Membrane]; transporter: Ups1/Mdm35p heterodimer (UPS1, MDM35)
5. Transport: PA(12:0/14:1(9Z)) [Endoplasmic Reticulum] => PA(12:0/14:1(9Z)) [Mitochondrial Outer Membrane]; transporter: ERMES COMPLEX (MMM1, MDM12, MDM10, MDM34)
6. PA(12:0/14:1(9Z)) + Cytidine triphosphate + Hydrogen Ion => CDP-DG(12:0/14:1(9Z)) + Pyrophosphate; catalysed by Phosphatidate cytidylyltransferase (CDS1, TAM41); EC 2.7.7.41
7. CDP-DG(12:0/14:1(9Z)) + Glycerol 3-phosphate => Cytidine monophosphate + PGP(16:0/16:0) + Hydrogen Ion; catalysed by CDP-diacylglycerol--glycerol-3-phosphate 3-phosphatidyltransferase (PGS1); EC 2.7.8.5
8. Water + PGP(16:0/16:0) => PG(16:0/16:0) + Phosphate; catalysed by Phosphatidylglycerophosphatase GEP4, mitochondrial (GEP4); EC 3.1.3.27
9. PG(16:0/16:0) + CDP-DG(16:1(11Z)/20:1(11Z)) => Cytidine monophosphate + Hydrogen Ion + CL(12:0/14:1(9Z)/16:1(11Z)/20:1(11Z)); catalysed by Cardiolipin synthase (CMP-forming) (CRD1); EC 2.7.8.41
10. CL(12:0/14:1(9Z)/16:1(11Z)/20:1(11Z)) => CL(12:0/14:1(9Z)/16:1(11Z)/20:1(11Z)) (the change is not specified)
11. CL(12:0/14:1(9Z)/16:1(11Z)/20:1(11Z)) => 1-MLCL(0:0/16:0/16:0/16:0); catalysed by lipase Cldp1 (CENPK1137D_3078)
12. 1-MLCL(0:0/16:0/16:0/16:0) => 2-MLCL(16:0/16:0/16:0/0:0)
13. 2-MLCL(16:0/16:0/16:0/0:0) => 2-MLCL(16:0/16:0/16:0/0:0) (the change is not specified)
14. 2-MLCL(16:0/16:0/16:0/0:0) => CL(12:0/14:1(9Z)/16:1(11Z)/20:1(11Z)); catalysed by transacylase Taz1p (CENPK1137D_1833)